# Amino sugar and nucleotide sugar metabolism - Aureimonas sp. OT7
KEGG pathway aala00520
Organism: Aureimonas sp. OT7 (Prokaryotes > Bacteria > Alphaproteobacteria > Aureimonas)
The steps and any description are KEGG's general ones. This genome's genes are matched to them by orthology.
Class: Metabolism > Glycan biosynthesis and metabolism

UDP-MurNAc biosynthesis, Fru-6P => UDP-MurNAc (module M00995, complete in this genome)
(1) D-Fructose 6-phosphate => D-Glucosamine 6-phosphate. L-Glutamine + D-Fructose 6-phosphate <=> L-Glutamate + D-Glucosamine 6-phosphate (R00768, EC 2.6.1.16). Catalysed by glutamine---fructose-6-phosphate transaminase (isomerizing): glmS (IGS74_11075), IGS74_12085.
(2) D-Glucosamine 6-phosphate <=> alpha-D-Glucosamine 1-phosphate. alpha-D-Glucosamine 1-phosphate <=> D-Glucosamine 6-phosphate (R02060, EC 5.4.2.10). Catalysed by phosphoglucosamine mutase: IGS74_16520.
(3) alpha-D-Glucosamine 1-phosphate => N-Acetyl-alpha-D-glucosamine 1-phosphate. Acetyl-CoA + alpha-D-Glucosamine 1-phosphate <=> CoA + N-Acetyl-alpha-D-glucosamine 1-phosphate (R05332, EC 2.3.1.157). Catalysed by bifunctional UDP-N-acetylglucosamine pyrophosphorylase / glucosamine-1-phosphate N-acetyltransferase: glmU (IGS74_11070).
(4) N-Acetyl-alpha-D-glucosamine 1-phosphate => UDP-N-acetyl-alpha-D-glucosamine. UTP + N-Acetyl-alpha-D-glucosamine 1-phosphate <=> Diphosphate + UDP-N-acetyl-alpha-D-glucosamine (R00416, EC 2.7.7.23). Catalysed by bifunctional UDP-N-acetylglucosamine pyrophosphorylase / glucosamine-1-phosphate N-acetyltransferase: glmU.
(5) UDP-N-acetyl-alpha-D-glucosamine => UDP-N-acetyl-3-(1-carboxyvinyl)-D-glucosamine. Phosphoenolpyruvate + UDP-N-acetyl-alpha-D-glucosamine <=> UDP-N-acetyl-3-(1-carboxyvinyl)-D-glucosamine + Orthophosphate (R00660, EC 2.5.1.7). Catalysed by UDP-N-acetylglucosamine 1-carboxyvinyltransferase: murA (IGS74_19685).
(6) UDP-N-acetyl-3-(1-carboxyvinyl)-D-glucosamine => UDP-N-acetylmuramate. UDP-N-acetylmuramate + NAD+ <=> UDP-N-acetyl-3-(1-carboxyvinyl)-D-glucosamine + NADH + H+ (R03191, EC 1.3.1.98). Catalysed by UDP-N-acetylmuramate dehydrogenase: murB (IGS74_09515). Alternatively: UDP-N-acetylmuramate + NADP+ <=> UDP-N-acetyl-3-(1-carboxyvinyl)-D-glucosamine + NADPH + H+ (R03192, EC 1.3.1.98). Catalysed by UDP-N-acetylmuramate dehydrogenase: murB.

UDP-Glc biosynthesis, Glc => UDP-Glc (module M00549, complete in this genome)
(1) alpha-D-Glucose => alpha-D-Glucose 6-phosphate. ATP + alpha-D-Glucose <=> ADP + alpha-D-Glucose 6-phosphate (R01786, EC 2.7.1.2). Catalysed by glucokinase: IGS74_19620.
(2) alpha-D-Glucose 6-phosphate <=> D-Glucose 1-phosphate. D-Glucose 1-phosphate <=> alpha-D-Glucose 6-phosphate (R00959, EC 5.4.2.2). Catalysed by phosphoglucomutase: IGS74_06870.
(3) D-Glucose 1-phosphate <=> UDP-glucose. UTP + D-Glucose 1-phosphate <=> Diphosphate + UDP-glucose (R00289, EC 2.7.7.9). Catalysed by UTP--glucose-1-phosphate uridylyltransferase: galU (IGS74_07915).

GDP-Man biosynthesis, Fru-6P => GDP-Man (module M01000, complete in this genome)
(1) D-Fructose 6-phosphate <=> D-Mannose 6-phosphate. D-Mannose 6-phosphate <=> D-Fructose 6-phosphate (R00772, EC 5.3.1.8). Catalysed by mannose-1-phosphate guanylyltransferase / mannose-6-phosphate isomerase: IGS74_14315.
(2) D-Mannose 6-phosphate <=> D-Mannose 1-phosphate (R01818, EC 5.4.2.8). Catalysed by phosphomannomutase: IGS74_14310.
(3) D-Mannose 1-phosphate <=> GDP-mannose. GTP + D-Mannose 1-phosphate <=> Diphosphate + GDP-mannose (R00885, EC 2.7.7.13). Catalysed by mannose-1-phosphate guanylyltransferase / mannose-6-phosphate isomerase: IGS74_14315.

UDP-GlcA/GalA biosynthesis, UDP-Glc => UDP-GlcA => UDP-GalA (module M00999, complete in this genome)
(1) UDP-glucose => UDP-glucuronate. UDP-glucose + H2O + 2 NAD+ <=> UDP-glucuronate + 2 NADH + 2 H+ (R00286, EC 1.1.1.22). Catalysed by UDPglucose 6-dehydrogenase: IGS74_12455.
(2) UDP-glucuronate <=> UDP-D-galacturonate (R01385, EC 5.1.3.6). Catalysed by UDP-glucuronate 4-epimerase: IGS74_12460.

UDP-MurNAc biosynthesis, anhMurNAc => UDP-MurNAc (module M00996, partly present)
(1) 1,6-Anhydro-N-acetyl-beta-muramate => N-Acetylmuramic acid 6-phosphate. ATP + 1,6-Anhydro-N-acetyl-beta-muramate + H2O <=> ADP + N-Acetylmuramic acid 6-phosphate (R12755, EC 2.7.1.170). Catalysed by anhydro-N-acetylmuramic acid kinase: IGS74_15945.
(2) N-Acetylmuramic acid 6-phosphate => N-Acetylmuramate. Reaction R11785. No gene is listed for this step.
(3) N-Acetylmuramate => N-Acetylmuramic acid alpha-1-phosphate. N-Acetylmuramate + ATP <=> N-Acetylmuramic acid alpha-1-phosphate + ADP (R11024, EC 2.7.1.221). Catalysed by N-acetylmuramate 1-kinase: tsaE (IGS74_19960).
(4) N-Acetylmuramic acid alpha-1-phosphate => UDP-N-acetylmuramate. N-Acetylmuramic acid alpha-1-phosphate + UTP <=> UDP-N-acetylmuramate + Diphosphate (R11025, EC 2.7.7.99). Catalysed by N-acetyl-alpha-D-muramate 1-phosphate uridylyltransferase: IGS74_19965.

Further reactions
  UDP-glucose <=> UDP-alpha-D-galactose (R00291, EC 5.1.3.2). Catalysed by UDP-glucose 4-epimerase: galE (IGS74_06105), IGS74_18405.
  N-Acetyl-D-glucosamine 6-phosphate => D-Glucosamine 6-phosphate. N-Acetyl-D-glucosamine 6-phosphate + H2O <=> D-Glucosamine 6-phosphate + Acetate (R02059, EC 3.5.1.25). Catalysed by N-acetylglucosamine-6-phosphate deacetylase: nagA (IGS74_12080).
  N-Acetyl-D-glucosamine => N-Acetyl-alpha-D-glucosamine 1-phosphate. N-Acetyl-D-glucosamine + ATP <=> N-Acetyl-alpha-D-glucosamine 1-phosphate + ADP (R08968, EC 2.7.1.162, 2.7.1.-). Catalysed by N-acetylmuramate 1-kinase: tsaE.
  D-Glucosamine => D-Glucosamine 6-phosphate. ATP + D-Glucosamine <=> ADP + D-Glucosamine 6-phosphate (R01961, EC 2.7.1.8). Catalysed by glucosamine kinase: IGS74_12095.
  Chitobiose => N-Acetyl-D-glucosamine. Chitobiose + H2O <=> 2 N-Acetyl-D-glucosamine (R00022, EC 3.2.1.52). Catalysed by beta-N-acetylhexosaminidase: nagZ (IGS74_10120).
  N-Acetylmuramic acid 6-phosphate <=> N-Acetyl-D-glucosamine 6-phosphate. (R)-Lactate + N-Acetyl-D-glucosamine 6-phosphate <=> N-Acetylmuramic acid 6-phosphate + H2O (R08555, EC 4.2.1.126). Catalysed by N-acetylmuramic acid 6-phosphate etherase: IGS74_12100.
  alpha-D-Glucose 6-phosphate <=> beta-D-Fructose 6-phosphate (R02740, EC 5.3.1.9). Catalysed by glucose-6-phosphate isomerase: pgi (IGS74_06890).
  alpha-D-Glucose 6-phosphate <=> D-Fructose 6-phosphate (R13199, EC 5.3.1.9). Catalysed by glucose-6-phosphate isomerase: pgi.
  D-Glucose 1-phosphate <=> ADP-glucose. ATP + D-Glucose 1-phosphate <=> Diphosphate + ADP-glucose (R00948, EC 2.7.7.27). Catalysed by glucose-1-phosphate adenylyltransferase: glgC (IGS74_06880).
  D-Glucose 1-phosphate => dTDP-glucose. dTTP + D-Glucose 1-phosphate <=> Diphosphate + dTDP-glucose (R02328, EC 2.7.7.24). Catalysed by glucose-1-phosphate thymidylyltransferase: rfbA (IGS74_02165).
  UDP-glucose => UDP-6-sulfoquinovose. UDP-glucose + Sulfite <=> UDP-6-sulfoquinovose + H2O (R05775, EC 3.13.1.1). Catalysed by UDP-sulfoquinovose synthase: IGS74_02535.
  Arabinan => L-Arabinose. Arabinan + H2O <=> Arabinan + L-Arabinose (R01762, EC 3.2.1.55). Catalysed by alpha-L-arabinofuranosidase: IGS74_09975, IGS74_10850.
  D-Mannose => D-Mannose 6-phosphate. Protein N(pi)-phospho-L-histidine + D-Mannose <=> Protein histidine + D-Mannose 6-phosphate (R02630, EC 2.7.1.191). Catalysed by mannose PTS system EIIA component: IGS74_05290.
  D-Fructose => D-Fructose 6-phosphate. ATP + D-Fructose <=> ADP + D-Fructose 6-phosphate (R00760, EC 2.7.1.4). Catalysed by fructokinase: IGS74_07425.

Modules complete in this genome
  UDP-Glc biosynthesis, Glc => UDP-Glc (M00549)
  UDP-GlcNAc biosynthesis, prokaryotes, Fru-6P => UDP-GlcNAc (M00909)
  UDP-MurNAc biosynthesis, Fru-6P => UDP-MurNAc (M00995)
  UDP-GlcA/GalA biosynthesis, UDP-Glc => UDP-GlcA => UDP-GalA (M00999)
  GDP-Man biosynthesis, Fru-6P => GDP-Man (M01000)
